Reactions with no subsystem in Staphylococcus aureus subsp aureus IS K
Subsystem of AGORA2 Staphylococcus aureus subsp aureus IS K, a genome-scale metabolic model of Staphylococcus aureus subsp aureus IS K, version 2.01. It holds 16 reactions and 23 genes.

- ADP [cytosol] + 4 proton [extracellular space] + hydrogenphosphate [cytosol] → ATP [cytosol] + Water [cytosol] + 3 proton [cytosol]. ATP synthase (four protons for one ATP) (EC 3.6.3.14), encoded by ISK_RS06180 and unknown genes and ISK_RS06170 and ISK_RS06175 and ISK_RS06190 and ISK_RS06185 and unknown gene.
- 2 proton [cytosol] + 0.5 O2 [cytosol] + Ubiquinol-8 [cytosol] → Water [cytosol] + 2 proton [extracellular space] + Ubiquinone-8 [cytosol]. cytochrome oxidase bd (ubiquinol-8: 2 protons) (EC 1.10.3.14), encoded by 904791.3.2231.peg or 904791.3.2232_19.peg.
- Hydrogen [cytosol] + 2 proton [cytosol] + Ubiquinone-8 [cytosol] → 2 proton [extracellular space] + Ubiquinol-8 [cytosol]. hydrogenase (ubiquinone-8: 2 protons) (EC 1.12.99.6), encoded by unknown genes and ISK_RS00715 and unknown genes.
- proton + Nicotinamide adenine dinucleotide - reduced + Ubiquinone-8 → Nicotinamide adenine dinucleotide + Ubiquinol-8 in the cytosol. NADH dehydrogenase (ubiquinone-8 ) (EC 1.6.5.3), encoded by (ISK_RS08625 or ISK_RS10210 or ISK_RS10225) or ISK_RS11130.
- 4.5 proton [cytosol] + Nicotinamide adenine dinucleotide - reduced [cytosol] + Ubiquinone-8 [cytosol] → 3.5 proton [extracellular space] + Nicotinamide adenine dinucleotide [cytosol] + Ubiquinol-8 [cytosol]. NADH dehydrogenase (ubiquinone-8 & 3.5 protons) (EC 1.6.5.3), encoded by ISK_RS03540.
- 2-Demethylmenaquinone 8 [cytosol] + 3.8 proton [cytosol] + Nicotinamide adenine dinucleotide - reduced [cytosol] → 2-Demethylmenaquinol 8 [cytosol] + 2.8 proton [extracellular space] + Nicotinamide adenine dinucleotide [cytosol]. NADH dehydrogenase (demethylmenaquinone-8 & 2.8 protons) (EC 1.6.5.3), encoded by ISK_RS03540.
- 2-Demethylmenaquinone 8 + proton + Nicotinamide adenine dinucleotide - reduced → 2-Demethylmenaquinol 8 + Nicotinamide adenine dinucleotide in the cytosol. NADH dehydrogenase (demethylmenaquinone-8 & 0 protons) (EC 1.6.5.3), encoded by (ISK_RS10225 or ISK_RS08625 or ISK_RS10210) or ISK_RS11130.
- 2 proton [cytosol] + Nitrate [cytosol] + Ubiquinol-8 [cytosol] → Water [cytosol] + 2 proton [extracellular space] + Nitrite [cytosol] + Ubiquinone-8 [cytosol]. Nitrate reductase (Ubiquinol-8) (EC 1.7.99.4), encoded by 904791.3.1537_3.peg or 904791.3.1538_4.peg or 904791.3.1539_2.peg or 904791.3.1540_1.peg.
- 5 proton + 3 Nicotinamide adenine dinucleotide - reduced + Nitrite → 2 Water + 3 Nicotinamide adenine dinucleotide + Ammonium in the cytosol. nitrite Reductase (NADH) (EC 1.7.1.15), encoded by 904791.3.1542_52.peg or 904791.3.1543_49.peg.
- 5 proton + 3 Nicotinamide adenine dinucleotide phosphate - reduced + Nitrite → 2 Water + 3 Nicotinamide adenine dinucleotide phosphate + Ammonium in the cytosol. Nitrite reductase (NADP) (EC 1.7.1.4), encoded by 904791.3.1542_52.peg or 904791.3.1543_49.peg.
- 4 proton [cytosol] + Menaquinol 8 [cytosol] + 0.5 O2 [cytosol] → Water [cytosol] + 4 proton [extracellular space] + Menaquinone 8 [cytosol]. Cytochrome oxidase, proton pump (Menaquinol) (EC 1.10.3.12), encoded by 904791.3.2203_10.peg or 904791.3.2204_9.peg or 904791.3.2205_11.peg or 904791.3.2206_12.peg.
- proton + Menaquinone 8 + Nicotinamide adenine dinucleotide - reduced → Menaquinol 8 + Nicotinamide adenine dinucleotide in the cytosol. NADH dehydrogenase (menaquinone-8 & 0 protons) (EC 1.6.5.3), encoded by (ISK_RS10225 or ISK_RS08625 or ISK_RS10210) or ISK_RS11130.
- 2 proton [cytosol] + Menaquinol 8 [cytosol] + 0.5 O2 [cytosol] → Water [cytosol] + 2 proton [extracellular space] + Menaquinone 8 [cytosol]. cytochrome oxidase bd (menaquinol-8: 2 protons) (EC 1.10.3.12), encoded by 904791.3.2231.peg or 904791.3.2232_19.peg.
- 3 proton [cytosol] + Menaquinone 8 [cytosol] + Nicotinamide adenine dinucleotide - reduced [cytosol] → 2 proton [extracellular space] + Menaquinol 8 [cytosol] + Nicotinamide adenine dinucleotide [cytosol]. NADH dehydrogenase (menaquinone-8 & 2 protons) (EC 1.6.5.3), encoded by ISK_RS03540.
- 2 proton [cytosol] + Menaquinol 8 [cytosol] + Nitrate [cytosol] → Water [cytosol] + 2 proton [extracellular space] + Menaquinone 8 [cytosol] + Nitrite [cytosol]. Nitrate reductase (Menaquinol-8) (EC 1.7.99.4), encoded by 904791.3.1537_3.peg or 904791.3.1538_4.peg or 904791.3.1539_2.peg or 904791.3.1540_1.peg.
- 0.0079397 10-Formyltetrahydrofolate + 0.0079397 2-Demethylmenaquinone 8 + 0.0079397 5-Methyltetrahydrofolate + 0.0079397 acyl carrier protein + 0.0018061 Peptidoglycan polymer (n subunits) + 0.0079397 Adenosylcobalamin + 0.0018061 Anteisoheptadecanoyllipoteichoic acid (n=24), linked, unsubstituted + 0.0018061 Anteisoheptadecanoyllipoteichoic acid (n=24), linked, N-acetyl-D-glucosamine + 0.0018061 Anteisoheptadecanoyllipoteichoic acid (n=24), linked, D-alanine substituted + 0.0018061 Anteisoheptadecanoyllipoteichoic acid (n=24), linked, glucose substituted + 0.26756 L-alanine + 0.0079397 S-Adenosyl-L-methionine + 0.1934 L-arginine + 0.14833 L-asparagine + 0.14833 L-aspartate + 41.2914 ATP + 0.0079397 calcium(2+) + 0.0079397 Chloride + 0.0085871 cardiolipin (tetraoctadecanoyl, n-C18:0) + 0.0085871 cardiolipin (14-methyl-hexadecanoyl, anteiso-C17) + 0.0085871 cardiolipin (15-methyl-hexadecanoyl, iso-C17) + 0.0079397 Coenzyme A + 0.0079397 Co2+ + 0.026124 CTP + 0.0079397 Cu2+ + 0.056954 L-cysteine + 0.018304 dATP + 0.0085742 dCTP + 0.0085742 dGTP + DNA replication + 0.018304 dTTP + 0.0079397 Flavin adenine dinucleotide oxidized + 0.0079397 Fe2+ + 0.0079397 Fe3+ + 0.261 L-glutamine + 0.261 L-glutamate + 0.40933 Glycine + 0.0018061 glycerol teichoic acid (n=45), linked, unsubstituted + 0.0018061 glycerol teichoic acid (n=45), linked, D-ala substituted + 0.0018061 glycerol teichoic acid (n=45), linked, glucose substituted + 0.0079397 Reduced glutathione + 0.042403 GTP + 41.257 proton + 0.081948 L-histidine + 0.0018061 Isoheptadecanoyllipoteichoic acid (n=24), linked, unsubstituted + 0.0018061 Isoheptadecanoyllipoteichoic acid (n=24), linked, N-acetyl-D-glucosamine + 0.0018061 Isoheptadecanoyllipoteichoic acid (n=24), linked, D-alanine substituted + 0.0018061 Isoheptadecanoyllipoteichoic acid (n=24), linked, glucose substituted + 0.27043 L-isoleucine + 0.0079397 potassium + 0.34746 L-leucine + 0.3237 L-lysine + 0.1135 L-methionine + 0.0079397 magnesium + 0.0079397 Mn2+ + 0.0079397 Menaquinone 8 + 0.0079397 Nicotinamide adenine dinucleotide + 0.0079397 Nicotinamide adenine dinucleotide phosphate + 0.0085871 phosphatidylethanolamine (dioctadecanoyl, n-C18:0) + 0.0085871 Phosphatidylethanolamine (14-methyl-hexadecanoyl, anteiso-C17) + 0.0085871 Phosphatidylethanolamine (15-methyl-hexadecanoyl, iso-C17) + 0.0085871 Phosphatidylglycerol (dioctadecanoyl, n-C18:0) + 0.0085871 Phosphatidylglycerol (14-methyl-hexadecanoyl, anteiso-C17) + 0.0085871 Phosphatidylglycerol (15-methyl-hexadecanoyl, iso-C17) + 0.17619 L-phenylalanine + 0.0079397 Protoheme + 0.16103 L-proline + Protein biosynthesis + 0.0079397 Putrescine + 0.0079397 Pyridoxal 5-phosphate + 0.0079397 Ubiquinone-8 + 0.0079397 Riboflavin + RNA transcription + 0.21675 L-serine + 0.0079397 Siroheme + 0.0079397 sulfate + 0.0079397 Spermidine + 0.0018061 Stearoyllipoteichoic acid (n=24), linked, unsubstituted + 0.0018061 Stearoyllipoteichoic acid (n=24), linked, N-acetyl-D-glucosamine + 0.0018061 Stearoyllipoteichoic acid (n=24), linked, D-alanine substituted + 0.0018061 Stearoyllipoteichoic acid (n=24), linked, glucose substituted + 0.0018061 minor teichoic acid (acetylgalactosamine glucose phosphate, n=30) + 0.0079397 5,6,7,8-Tetrahydrofolate + 0.0079397 Thiamine diphosphate + 0.18684 L-threonine + 0.054496 L-tryptophan + 0.11104 L-tyrosine + 0.0018061 Undecaprenyl diphosphate + 0.028225 UTP + 0.30772 L-valine + 0.0079397 Zinc → 0.0072242 Peptidoglycan polymer (n-1 subunits) + 41.257 ADP + 0.0079397 apoprotein + Produced biomass + 0.0079397 Cobinamide + 0.0079397 5,6-Dimethylbenzimidazole + 45.354 Water + 41.2491 hydrogenphosphate + 0.1849 Diphosphate in the cytosol. bio1, no gene assigned.